One subsystem of Path2Models BMID000000141678, a genome-scale metabolic model of Rhodopseudomonas palustris (strain DX-1): 23 reactions and 59 genes.
The model assigns no subsystems; reactions are grouped by the KEGG pathway of their KEGG reaction, so a group may be only a fragment of its pathway. Arrows are two-way because the pipeline did not curate directions.

- H2O + crotonoyl-CoA(4-) <-> (S)-3-hydroxybutanoyl-CoA(4-) in the intracellular. (S)-3-Hydroxybutanoyl-CoA hydro-lyase (EC 4.2.1.-, 4.2.1.116, 4.2.1.17, 4.2.1.55), encoded by Rpdx1_0220 or Rpdx1_0979 or Rpdx1_1929 or Rpdx1_3713 or Rpdx1_4136 or Rpdx1_4210 or MetaCyc_GHQR_142_MONOMER or MetaCyc_GHQR_144_MONOMER or MetaCyc_GHQR_224_MONOMER or MetaCyc_GHQR_259_MONOMER or MetaCyc_GHQR_1138_MONOMER or MetaCyc_GHQR_1563_MONOMER or MetaCyc_GHQR_1945_MONOMER or MetaCyc_GHQR_1952_MONOMER or MetaCyc_GHQR_1955_MONOMER or MetaCyc_GHQR_2161_MONOMER or MetaCyc_GHQR_2734_MONOMER or MetaCyc_GHQR_2772_MONOMER or MetaCyc_GHQR_3424_MONOMER or MetaCyc_GHQR_3758_MONOMER or MetaCyc_GHQR_3791_MONOMER or MetaCyc_GHQR_3811_MONOMER or MetaCyc_GHQR_3815_MONOMER or MetaCyc_GHQR_3818_MONOMER or MetaCyc_GHQR_3856_MONOMER or MetaCyc_GHQR_3863_MONOMER or MetaCyc_GHQR_4184_MONOMER or MetaCyc_GHQR_4259_MONOMER or MetaCyc_GHQR_4587_MONOMER or MetaCyc_GHQR_4605_MONOMER.
- H(+) + NADH(2-) + acetoacetyl-CoA(4-) <-> (S)-3-hydroxybutanoyl-CoA(4-) + NAD(+) in the intracellular. (S)-3-Hydroxybutanoyl-CoA:NAD+ oxidoreductase (EC 1.1.1.157, 1.1.1.211, 1.1.1.35), encoded by Rpdx1_0979 or Rpdx1_1632 or Rpdx1_4925.
- (R)-3-hydroxybutanoyl-CoA(4-) <-> (S)-3-hydroxybutanoyl-CoA(4-) in the intracellular. (S)-3-Hydroxybutanoyl-CoA 3-epimerase (EC 5.1.2.3), encoded by Rpdx1_0979.
- H(+) + NADH(2-) + 3-oxohexanoyl-CoA <-> (S)-3-hydroxyhexanoyl-CoA + NAD(+) in the intracellular. (S)-hydroxyhexanoyl-CoA:NAD+ oxidoreductase (EC 1.1.1.211, 1.1.1.35), encoded by Rpdx1_0979 or Rpdx1_1632.
- H2O + trans-hex-2-enoyl-CoA <-> (S)-3-hydroxyhexanoyl-CoA in the intracellular. (S)-Hydroxyhexanoyl-CoA hydro-lyase (EC 4.2.1.-, 4.2.1.17, 4.2.1.74), encoded by Rpdx1_0220 or Rpdx1_0979 or Rpdx1_1929 or Rpdx1_3713 or Rpdx1_4136 or Rpdx1_4210.
- H(+) + NADH(2-) + 3-oxooctanoyl-CoA <-> (S)-3-hydroxyoctanoyl-CoA + NAD(+) in the intracellular. (S)-hydroxyoctanoyl-CoA:NAD+ oxidoreductase (EC 1.1.1.211, 1.1.1.35), encoded by Rpdx1_0979 or Rpdx1_1632.
- H2O + trans-oct-2-enoyl-CoA <-> (S)-3-hydroxyoctanoyl-CoA in the intracellular. (S)-Hydroxyoctanoyl-CoA hydro-lyase (EC 4.2.1.17, 4.2.1.74), encoded by Rpdx1_0220 or Rpdx1_0979 or Rpdx1_1929 or Rpdx1_3713 or Rpdx1_4136 or Rpdx1_4210.
- H(+) + NADH(2-) + 3-oxodecanoyl-CoA <-> (S)-3-hydroxydecanoyl-CoA + NAD(+) in the intracellular. (S)-hydroxydecanoyl-CoA:NAD+ oxidoreductase (EC 1.1.1.211, 1.1.1.35), encoded by Rpdx1_0979 or Rpdx1_1632.
- H2O + trans-dec-2-enoyl-CoA <-> (S)-3-hydroxydecanoyl-CoA in the intracellular. (S)-Hydroxydecanoyl-CoA hydro-lyase (EC 4.2.1.17, 4.2.1.74), encoded by Rpdx1_0220 or Rpdx1_0979 or Rpdx1_1929 or Rpdx1_3713 or Rpdx1_4136 or Rpdx1_4210 or MetaCyc_GHQR_142_MONOMER or MetaCyc_GHQR_144_MONOMER or MetaCyc_GHQR_224_MONOMER or MetaCyc_GHQR_259_MONOMER or MetaCyc_GHQR_1138_MONOMER or MetaCyc_GHQR_1563_MONOMER or MetaCyc_GHQR_1945_MONOMER or MetaCyc_GHQR_1952_MONOMER or MetaCyc_GHQR_1955_MONOMER or MetaCyc_GHQR_2161_MONOMER or MetaCyc_GHQR_2734_MONOMER or MetaCyc_GHQR_2772_MONOMER or MetaCyc_GHQR_3424_MONOMER or MetaCyc_GHQR_3758_MONOMER or MetaCyc_GHQR_3791_MONOMER or MetaCyc_GHQR_3811_MONOMER or MetaCyc_GHQR_3815_MONOMER or MetaCyc_GHQR_3818_MONOMER or MetaCyc_GHQR_3856_MONOMER or MetaCyc_GHQR_3863_MONOMER or MetaCyc_GHQR_4184_MONOMER or MetaCyc_GHQR_4259_MONOMER or MetaCyc_GHQR_4587_MONOMER or MetaCyc_GHQR_4605_MONOMER.
- H(+) + NADH(2-) + 3-oxolauroyl-CoA <-> (S)-3-hydroxylauroyl-CoA + NAD(+) in the intracellular. (S)-3-hydroxydodecanoyl-CoA:NAD+ oxidoreductase (EC 1.1.1.211, 1.1.1.35), encoded by Rpdx1_0979 or Rpdx1_1632.
- H2O + trans-dodec-2-enoyl-CoA(4-) <-> (S)-3-hydroxylauroyl-CoA in the intracellular. (S)-3-Hydroxydodecanoyl-CoA hydro-lyase (EC 4.2.1.17, 4.2.1.74), encoded by Rpdx1_0220 or Rpdx1_0979 or Rpdx1_1929 or Rpdx1_3713 or Rpdx1_4136 or Rpdx1_4210.
- H(+) + NADH(2-) + aldehyde <-> NAD(+) + a primary alcohol in the intracellular. primary_alcohol:NAD+ oxidoreductase (EC 1.1.1.1, 1.1.1.71), encoded by Rpdx1_0211 or Rpdx1_1429 or Rpdx1_3551 or Rpdx1_4112 or MetaCyc_GHQR_215_MONOMER or MetaCyc_GHQR_2239_MONOMER.
- H(+) + NADH(2-) + 3-oxotetradecanoyl-CoA <-> (S)-3-hydroxytetradecanoyl-CoA + NAD(+) in the intracellular. (S)-3-Hydroxytetradecanoyl-CoA:NAD+ oxidoreductase (EC 1.1.1.211, 1.1.1.35), encoded by Rpdx1_0979 or Rpdx1_1632.
- H2O + trans-tetradec-2-enoyl-CoA <-> (S)-3-hydroxytetradecanoyl-CoA in the intracellular. (S)-3-Hydroxytetradecanoyl-CoA hydro-lyase (EC 4.2.1.17, 4.2.1.74), encoded by Rpdx1_0220 or Rpdx1_0979 or Rpdx1_1929 or Rpdx1_3713 or Rpdx1_4136 or Rpdx1_4210.
- H(+) + NADH(2-) + 3-oxopalmitoyl-CoA(4-) <-> NAD(+) + (S)-3-hydroxypalmitoyl-CoA in the intracellular. (S)-3-Hydroxyhexadecanoyl-CoA:NAD+ oxidoreductase (EC 1.1.1.211, 1.1.1.35), encoded by Rpdx1_0979 or Rpdx1_1632.
- H2O + (E)-hexadec-2-enoyl-CoA <-> (S)-3-hydroxypalmitoyl-CoA in the intracellular. (S)-3-Hydroxyhexadecanoyl-CoA hydro-lyase (EC 4.2.1.17, 4.2.1.74), encoded by Rpdx1_0220 or Rpdx1_0979 or Rpdx1_1929 or Rpdx1_3713 or Rpdx1_4136 or Rpdx1_4210.
- H(+) + 2 a reduced rubredoxin + NAD(+) <-> NADH(2-) + 2 an oxidized rubredoxin in the intracellular. rubredoxin:NAD+ oxidoreductase (EC 1.18.1.1, 1.18.1.3, 1.18.1.4), encoded by Rpdx1_0609.
- H2O + aldehyde + NAD(+) <-> 2 H(+) + NADH(2-) + fatty acid anion in the intracellular. Aldehyde:NAD+ oxidoreductase (EC 1.2.1.3, 1.2.1.5), encoded by MetaCyc_GHQR_112_MONOMER or MetaCyc_GHQR_602_MONOMER or MetaCyc_GHQR_3417_MONOMER or MetaCyc_GHQR_3882_MONOMER.
- trans,cis-Lauro-2,6-dienoyl-CoA <-> cis,cis-3,6-Dodecadienoyl-CoA in the intracellular. cis,cis-3,6-Dodecadienoyl-CoA delta3-cis-delta2-trans-isomerase (EC 5.3.3.8), encoded by Rpdx1_0979.
- CoA + 3-oxohexanoyl-CoA <-> acetyl-CoA(4-) + butanoyl-CoA in the intracellular. butanoyl-CoA:acetyl-CoA C-butanoyltransferase (EC 2.3.1.155, 2.3.1.16, 2.3.1.9), encoded by Rpdx1_0561 or Rpdx1_0977 or Rpdx1_1635 or Rpdx1_1908 or Rpdx1_2237 or Rpdx1_3601 or Rpdx1_3775 or Rpdx1_3821 or Rpdx1_4564.
- CoA + acetoacetyl-CoA(4-) <-> 2 acetyl-CoA(4-) in the intracellular. Acetyl-CoA:acetyl-CoA C-acetyltransferase (EC 2.3.1.16, 2.3.1.9), encoded by Rpdx1_0561 or Rpdx1_0977 or Rpdx1_1635 or Rpdx1_1908 or Rpdx1_2237 or Rpdx1_3601 or Rpdx1_3775 or Rpdx1_3821 or Rpdx1_4564.
- H(+) + CO(2) + crotonoyl-CoA(4-) + FADH2 <-> 2 H(+) + glutaryl-CoA(5-) + FAD in the intracellular. Glutaryl-CoA:(acceptor) 2,3-oxidoreductase (decarboxylating) (EC 1.3.8.6, 1.3.99.7), encoded by Rpdx1_1261.
- diphosphate(3-) + AMP + palmitoyl-CoA <-> palmitate + CoA + ATP in the intracellular. Palmitate:CoA ligase (AMP-forming) (EC 6.2.1.12, 6.2.1.3), encoded by Rpdx1_1634 or Rpdx1_3383 or Rpdx1_3765 or Rpdx1_4302 or Rpdx1_4486 or Rpdx1_5010.

Subsystem: Fatty acid degradation